One subsystem of ecModel_batch (SysBioChalmers/EnzymeConstrained_humanModels), a genome-scale metabolic model of Homo sapiens: 314 reactions and 82 genes (part 1 of 2).

1. (arm)
   5-pp-inspP5 + H2O → pmet_HMR_7654  (nucleus)
   Genes: IP6K2 or PPIP5K2 or PPIP5K1 or IP6K1

2. (No1)
   0.0092593 prot_Q9UHH9 [extracellular] + pmet_HMR_7654 [nucleus] → H+ [nucleus] + myo-inositol-hexakisphosphate [nucleus] + Pi [nucleus]
   Genes: IP6K2

3. (No2)
   7.3099e-06 prot_O43314 [extracellular] + pmet_HMR_7654 [nucleus] → H+ [nucleus] + myo-inositol-hexakisphosphate [nucleus] + Pi [nucleus]
   Genes: PPIP5K2

4. (No3)
   7.3099e-06 prot_Q6PFW1 [extracellular] + pmet_HMR_7654 [nucleus] → H+ [nucleus] + myo-inositol-hexakisphosphate [nucleus] + Pi [nucleus]
   Genes: PPIP5K1

5. (No4)
   0.0092593 prot_Q92551 [extracellular] + pmet_HMR_7654 [nucleus] → H+ [nucleus] + myo-inositol-hexakisphosphate [nucleus] + Pi [nucleus]
   Genes: IP6K1

6. (No1)
   1D-myo-inositol-1,3,4,6-tetrakisphosphate [nucleus] + ATP [nucleus] + 0.00014119 prot_Q8NFU5 [extracellular] → 1D-myo-inositol-1,3,4,5,6-pentakisphosphate [nucleus] + ADP [nucleus] + H+ [nucleus]
   Genes: IPMK

7. (arm)
   1D-myo-inositol-bisdiphosphate-tetrakisphosphate + 2 H2O → pmet_HMR_8836  (nucleus)
   Genes: IP6K2 or PPIP5K2 or PPIP5K1 or IP6K1

8. (No1)
   0.0092593 prot_Q9UHH9 [extracellular] + pmet_HMR_8836 [nucleus] → 1D-myo-inositol-1,3,4,5,6-pentakisphosphate [nucleus] + H+ [nucleus] + Pi [nucleus] + PPi [nucleus]
   Genes: IP6K2

9. (No2)
   7.3099e-06 prot_O43314 [extracellular] + pmet_HMR_8836 [nucleus] → 1D-myo-inositol-1,3,4,5,6-pentakisphosphate [nucleus] + H+ [nucleus] + Pi [nucleus] + PPi [nucleus]
   Genes: PPIP5K2

10. (No3)
   7.3099e-06 prot_Q6PFW1 [extracellular] + pmet_HMR_8836 [nucleus] → 1D-myo-inositol-1,3,4,5,6-pentakisphosphate [nucleus] + H+ [nucleus] + Pi [nucleus] + PPi [nucleus]
   Genes: PPIP5K1

11. (No4)
   0.0092593 prot_Q92551 [extracellular] + pmet_HMR_8836 [nucleus] → 1D-myo-inositol-1,3,4,5,6-pentakisphosphate [nucleus] + H+ [nucleus] + Pi [nucleus] + PPi [nucleus]
   Genes: IP6K1

12. HMR_8801
   1D-myo-inositol-1,3,4-trisphosphate + H2O → inositol-1,3-bisphosphate + Pi  (cytosol)

13. (No1)
   H2O [cytosol] + inositol-1,3-bisphosphate [cytosol] + 2.8607e-07 prot_Q13496 [extracellular] → inositol-1-phosphate [cytosol] + Pi [cytosol]
   Genes: MTM1

14. (No1)
   inositol-1-phosphate [cytosol] + 0.00092593 prot_Q9NPH2 [extracellular] → glucose-6-phosphate [cytosol]
   Genes: ISYNA1

15. (No1)
   glucose-6-phosphate [cytosol] + 0.00092593 prot_Q9NPH2 [extracellular] → 1D-myo-inositol-3-phosphate [cytosol]
   Genes: ISYNA1

16. (arm)
   1D-myo-inositol-3-phosphate + H2O → pmet_HMR_6571  (cytosol)
   Genes: BPNT2 or IMPA1 or IMPA2

17. (No1)
   1.712e-05 prot_Q9NX62 [extracellular] + pmet_HMR_6571 [cytosol] → inositol [cytosol] + Pi [cytosol]
   Genes: BPNT2

18. (No2)
   1.712e-05 prot_P29218 [extracellular] + pmet_HMR_6571 [cytosol] → inositol [cytosol] + Pi [cytosol]
   Genes: IMPA1

19. (No3)
   1.712e-05 prot_O14732 [extracellular] + pmet_HMR_6571 [cytosol] → inositol [cytosol] + Pi [cytosol]
   Genes: IMPA2

20. (arm)
   H2O + inositol-1-phosphate → pmet_HMR_6540  (cytosol)
   Genes: BPNT2 or IMPA1 or IMPA2

21. (No1)
   1.712e-05 prot_Q9NX62 [extracellular] + pmet_HMR_6540 [cytosol] → inositol [cytosol] + Pi [cytosol]
   Genes: BPNT2

22. (No2)
   pmet_HMR_6540 [cytosol] + 1.712e-05 prot_P29218 [extracellular] → inositol [cytosol] + Pi [cytosol]
   Genes: IMPA1

23. (No3)
   pmet_HMR_6540 [cytosol] + 1.712e-05 prot_O14732 [extracellular] → inositol [cytosol] + Pi [cytosol]
   Genes: IMPA2

24. (arm)
   H2O + PI pool → pmet_HMR_0663  (cytosol)
   Genes: PLCB4 or PLCD4 or PLCG1 or PLCB2 or PLCE1 or PLCB3 or PLCL2 or PLCD3 or PLCD1 or PLCXD2

25. (No1)
   pmet_HMR_0663 [cytosol] + 3.2051e-07 prot_Q15147 [extracellular] → 1,2-diacylglycerol-LD-PI pool [cytosol] + H+ [cytosol] + inositol-1-phosphate [cytosol]
   Genes: PLCB4

26. (No2)
   pmet_HMR_0663 [cytosol] + 3.2051e-07 prot_Q9BRC7 [extracellular] → 1,2-diacylglycerol-LD-PI pool [cytosol] + H+ [cytosol] + inositol-1-phosphate [cytosol]
   Genes: PLCD4

27. (No3)
   pmet_HMR_0663 [cytosol] + 3.2051e-07 prot_P19174 [extracellular] → 1,2-diacylglycerol-LD-PI pool [cytosol] + H+ [cytosol] + inositol-1-phosphate [cytosol]
   Genes: PLCG1

28. (No4)
   pmet_HMR_0663 [cytosol] + 3.2051e-07 prot_Q00722 [extracellular] → 1,2-diacylglycerol-LD-PI pool [cytosol] + H+ [cytosol] + inositol-1-phosphate [cytosol]
   Genes: PLCB2

29. (No5)
   pmet_HMR_0663 [cytosol] + 3.2051e-07 prot_Q9P212 [extracellular] → 1,2-diacylglycerol-LD-PI pool [cytosol] + H+ [cytosol] + inositol-1-phosphate [cytosol]
   Genes: PLCE1

30. (No6)
   pmet_HMR_0663 [cytosol] + 3.2051e-07 prot_Q01970 [extracellular] → 1,2-diacylglycerol-LD-PI pool [cytosol] + H+ [cytosol] + inositol-1-phosphate [cytosol]
   Genes: PLCB3

31. (No7)
   pmet_HMR_0663 [cytosol] + 3.2051e-07 prot_Q9UPR0 [extracellular] → 1,2-diacylglycerol-LD-PI pool [cytosol] + H+ [cytosol] + inositol-1-phosphate [cytosol]
   Genes: PLCL2

32. (No8)
   pmet_HMR_0663 [cytosol] + 3.2051e-07 prot_Q8N3E9 [extracellular] → 1,2-diacylglycerol-LD-PI pool [cytosol] + H+ [cytosol] + inositol-1-phosphate [cytosol]
   Genes: PLCD3

33. (No9)
   pmet_HMR_0663 [cytosol] + 3.2051e-07 prot_P51178 [extracellular] → 1,2-diacylglycerol-LD-PI pool [cytosol] + H+ [cytosol] + inositol-1-phosphate [cytosol]
   Genes: PLCD1

34. (No10)
   pmet_HMR_0663 [cytosol] + 3.2051e-07 prot_Q0VAA5 [extracellular] → 1,2-diacylglycerol-LD-PI pool [cytosol] + H+ [cytosol] + inositol-1-phosphate [cytosol]
   Genes: PLCXD2

35. (No1)
   ATP [cytosol] + PI pool [cytosol] + 0.015035 prot_Q8NEB9 [extracellular] → 1-phosphatidyl-1D-myo-inositol-3-phosphate [cytosol] + ADP [cytosol] + H+ [cytosol]
   Genes: PIK3C3

36. (arm)
   1-phosphatidyl-1D-myo-inositol-3-phosphate + H2O → pmet_HMR_6543  (cytosol)
   Genes: MTMR12 or MTM1

37. (No1)
   pmet_HMR_6543 [cytosol] + 2.8607e-07 prot_Q9C0I1 [extracellular] → PI pool [cytosol] + Pi [cytosol]
   Genes: MTMR12

38. (arm)
   ATP + PI pool → pmet_HMR_6546  (cytosol)
   Genes: PI4K2B or PI4KB or PI4K2A or PI4KA

39. (No1)
   pmet_HMR_6546 [cytosol] + 0.00010028 prot_Q8TCG2 [extracellular] → 1-phosphatidyl-1D-myo-inositol-4-phosphate [cytosol] + ADP [cytosol] + H+ [cytosol]
   Genes: PI4K2B

40. (arm)
   1-phosphatidyl-1D-myo-inositol-4-phosphate + H2O → pmet_HMR_6547  (cytosol)
   Genes: PHPT1 or MTMR1 or MTMR2 or TNS2 or NT5DC3 or FIG4 or NT5C or SGPP1 or CTDSPL2 or MTMR6 or DUSP11 or PTPDC1 or MTMR14 or INPPL1 or PMPCA or INPP5F or NT5M or PLPP6 or SACM1L or MDP1

41. (No1)
   1.5432e-05 prot_Q9NRX4 [extracellular] + pmet_HMR_6547 [cytosol] → PI pool [cytosol] + Pi [cytosol]
   Genes: PHPT1

42. (arm)
   ATP + PI pool → pmet_HMR_6579  (cytosol)
   Genes: PIP5K1A or PIP5KL1 or PIP5K1C

43. (No1)
   0.00060106 prot_Q99755 [extracellular] + pmet_HMR_6579 [cytosol] → 1-phosphatidyl-1D-myo-inositol-5-phosphate [cytosol] + ADP [cytosol] + H+ [cytosol]
   Genes: PIP5K1A

44. (arm)
   1-phosphatidyl-1D-myo-inositol-5-phosphate + ATP → pmet_HMR_6554  (cytosol)
   Genes: PIP4K2A or PIP4K2C or PIP4K2B

45. (No1)
   pmet_HMR_6554 [cytosol] + 0.026455 prot_P48426 [extracellular] → ADP [cytosol] + H+ [cytosol] + phosphatidylinositol-4,5-bisphosphate [cytosol]
   Genes: PIP4K2A

46. (arm)
   H2O + phosphatidylinositol-4,5-bisphosphate → pmet_HMR_6552  (cytosol)
   Genes: SYNJ2 or OCRL or INPP5E or SYNJ1 or INPP5B

47. (No1)
   pmet_HMR_6552 [cytosol] + 0.00012816 prot_O15056 [extracellular] → 1-phosphatidyl-1D-myo-inositol-4-phosphate [cytosol] + Pi [cytosol]
   Genes: SYNJ2

48. (No1)
   1-phosphatidyl-1D-myo-inositol-4-phosphate [cytosol] + ATP [cytosol] + 7.7809e-07 prot_O00443 [extracellular] + 7.7809e-07 prot_O00750 [extracellular] → 1-phosphatidyl-1D-myo-inositol-3,4-bisphosphate [cytosol] + ADP [cytosol] + H+ [cytosol]
   Genes: PIK3C2A and PIK3C2B

49. (arm)
   1-phosphatidyl-1D-myo-inositol-3,4-bisphosphate + H2O → pmet_HMR_6549  (cytosol)
   Genes: INPP4A or INPP4B

50. (No1)
   pmet_HMR_6549 [cytosol] + 2.8607e-07 prot_Q96PE3 [extracellular] → 1-phosphatidyl-1D-myo-inositol-3-phosphate [cytosol] + Pi [cytosol]
   Genes: INPP4A

51. (No1)
   1-phosphatidyl-1D-myo-inositol-3-phosphate [cytosol] + ATP [cytosol] + 7.7809e-07 prot_Q9Y2I7 [extracellular] → 1-phosphatidyl-myo-inositol-3,5-bisphosphate [cytosol] + ADP [cytosol] + H+ [cytosol]
   Genes: PIKFYVE

52. (arm)
   1-phosphatidyl-myo-inositol-3,5-bisphosphate + H2O → pmet_HMR_6545  (cytosol)
   Genes: PHPT1 or MTMR1 or MTMR2 or TNS2 or NT5DC3 or FIG4 or NT5C or SGPP1 or CTDSPL2 or MTMR6 or DUSP11 or PTPDC1 or MTMR14 or INPPL1 or PMPCA or INPP5F or NT5M or PLPP6 or SACM1L or MDP1

53. (No1)
   pmet_HMR_6545 [cytosol] + 1.5432e-05 prot_Q9NRX4 [extracellular] → 1-phosphatidyl-1D-myo-inositol-3-phosphate [cytosol] + Pi [cytosol]
   Genes: PHPT1

54. (arm)
   1-phosphatidyl-1D-myo-inositol-3-phosphate + ATP → pmet_HMR_8813  (cytosol)
   Genes: PIP5K1A or PIP5KL1 or PIP5K1C

55. (No1)
   0.00060106 prot_Q99755 [extracellular] + pmet_HMR_8813 [cytosol] → 1-phosphatidyl-1D-myo-inositol-3,4-bisphosphate [cytosol] + ADP [cytosol] + H+ [cytosol]
   Genes: PIP5K1A

56. (No1)
   1-phosphatidyl-1D-myo-inositol-3,4-bisphosphate [cytosol] + H2O [cytosol] + 1.0767e-06 prot_P60484 [extracellular] → 1-phosphatidyl-1D-myo-inositol-4-phosphate [cytosol] + Pi [cytosol]
   Genes: PTEN

57. (arm)
   1-phosphatidyl-1D-myo-inositol-4-phosphate + ATP → pmet_HMR_6551  (cytosol)
   Genes: PIP5K1A or PIP5KL1 or PIP5K1C

58. (No1)
   pmet_HMR_6551 [cytosol] + 0.00060106 prot_Q99755 [extracellular] → ADP [cytosol] + H+ [cytosol] + phosphatidylinositol-4,5-bisphosphate [cytosol]
   Genes: PIP5K1A

59. (arm)
   H2O + phosphatidylinositol-4,5-bisphosphate → pmet_HMR_6553  (cytosol)
   Genes: PIP4P2 or PIP4P1

60. (No1)
   pmet_HMR_6553 [cytosol] + 2.8607e-07 prot_Q8N4L2 [extracellular] → 1-phosphatidyl-1D-myo-inositol-5-phosphate [cytosol] + Pi [cytosol]
   Genes: PIP4P2

61. (No1)
   1-phosphatidyl-1D-myo-inositol-5-phosphate [cytosol] + H2O [cytosol] + 1.0767e-06 prot_P60484 [extracellular] → PI pool [cytosol] + Pi [cytosol]
   Genes: PTEN

62. (No1)
   1-phosphatidyl-1D-myo-inositol-5-phosphate [cytosol] + ATP [cytosol] + 0.015035 prot_Q8NEB9 [extracellular] → 1-phosphatidyl-myo-inositol-3,5-bisphosphate [cytosol] + ADP [cytosol] + H+ [cytosol]
   Genes: PIK3C3

63. (No1)
   1-phosphatidyl-1D-myo-inositol-5-phosphate [cytosol] + ATP [cytosol] + 0.015035 prot_Q8NEB9 [extracellular] → ADP [cytosol] + H+ [cytosol] + phosphatidylinositol-3,5-bisphosphate [cytosol]
   Genes: PIK3C3

64. (arm)
   H2O + phosphatidylinositol-3,5-bisphosphate → pmet_HMR_6591  (cytosol)
   Genes: PHPT1 or MTMR1 or MTMR2 or TNS2 or NT5DC3 or FIG4 or NT5C or SGPP1 or CTDSPL2 or MTMR6 or DUSP11 or PTPDC1 or MTMR14 or INPPL1 or PMPCA or INPP5F or NT5M or PLPP6 or SACM1L or MDP1

65. (No1)
   1.5432e-05 prot_Q9NRX4 [extracellular] + pmet_HMR_6591 [cytosol] → 1-phosphatidyl-1D-myo-inositol-5-phosphate [cytosol] + Pi [cytosol]
   Genes: PHPT1

66. (No2)
   2.8607e-07 prot_Q13613 [extracellular] + pmet_HMR_6591 [cytosol] → 1-phosphatidyl-1D-myo-inositol-5-phosphate [cytosol] + Pi [cytosol]
   Genes: MTMR1

67. (No3)
   2.8607e-07 prot_Q13614 [extracellular] + pmet_HMR_6591 [cytosol] → 1-phosphatidyl-1D-myo-inositol-5-phosphate [cytosol] + Pi [cytosol]
   Genes: MTMR2

68. (No4)
   2.8607e-07 prot_Q63HR2 [extracellular] + pmet_HMR_6591 [cytosol] → 1-phosphatidyl-1D-myo-inositol-5-phosphate [cytosol] + Pi [cytosol]
   Genes: TNS2

69. (No5)
   2.8607e-07 prot_Q86UY8 [extracellular] + pmet_HMR_6591 [cytosol] → 1-phosphatidyl-1D-myo-inositol-5-phosphate [cytosol] + Pi [cytosol]
   Genes: NT5DC3

70. (No6)
   2.8607e-07 prot_Q92562 [extracellular] + pmet_HMR_6591 [cytosol] → 1-phosphatidyl-1D-myo-inositol-5-phosphate [cytosol] + Pi [cytosol]
   Genes: FIG4

71. (No7)
   2.8607e-07 prot_Q8TCD5 [extracellular] + pmet_HMR_6591 [cytosol] → 1-phosphatidyl-1D-myo-inositol-5-phosphate [cytosol] + Pi [cytosol]
   Genes: NT5C

72. (No8)
   2.8607e-07 prot_Q9BX95 [extracellular] + pmet_HMR_6591 [cytosol] → 1-phosphatidyl-1D-myo-inositol-5-phosphate [cytosol] + Pi [cytosol]
   Genes: SGPP1

73. (No9)
   2.8607e-07 prot_Q05D32 [extracellular] + pmet_HMR_6591 [cytosol] → 1-phosphatidyl-1D-myo-inositol-5-phosphate [cytosol] + Pi [cytosol]
   Genes: CTDSPL2

74. (No10)
   2.8607e-07 prot_Q9Y217 [extracellular] + pmet_HMR_6591 [cytosol] → 1-phosphatidyl-1D-myo-inositol-5-phosphate [cytosol] + Pi [cytosol]
   Genes: MTMR6

75. (No11)
   2.8607e-07 prot_O75319 [extracellular] + pmet_HMR_6591 [cytosol] → 1-phosphatidyl-1D-myo-inositol-5-phosphate [cytosol] + Pi [cytosol]
   Genes: DUSP11

76. (No12)
   2.8607e-07 prot_A2A3K4 [extracellular] + pmet_HMR_6591 [cytosol] → 1-phosphatidyl-1D-myo-inositol-5-phosphate [cytosol] + Pi [cytosol]
   Genes: PTPDC1

77. (No13)
   2.8607e-07 prot_Q8NCE2 [extracellular] + pmet_HMR_6591 [cytosol] → 1-phosphatidyl-1D-myo-inositol-5-phosphate [cytosol] + Pi [cytosol]
   Genes: MTMR14

78. (No14)
   2.8607e-07 prot_O15357 [extracellular] + pmet_HMR_6591 [cytosol] → 1-phosphatidyl-1D-myo-inositol-5-phosphate [cytosol] + Pi [cytosol]
   Genes: INPPL1

79. (No15)
   0.00019841 prot_Q10713 [extracellular] + pmet_HMR_6591 [cytosol] → 1-phosphatidyl-1D-myo-inositol-5-phosphate [cytosol] + Pi [cytosol]
   Genes: PMPCA

80. (No16)
   1.712e-05 prot_Q9Y2H2 [extracellular] + pmet_HMR_6591 [cytosol] → 1-phosphatidyl-1D-myo-inositol-5-phosphate [cytosol] + Pi [cytosol]
   Genes: INPP5F

81. (No17)
   2.8607e-07 prot_Q9NPB1 [extracellular] + pmet_HMR_6591 [cytosol] → 1-phosphatidyl-1D-myo-inositol-5-phosphate [cytosol] + Pi [cytosol]
   Genes: NT5M

82. (No18)
   2.8607e-07 prot_Q8IY26 [extracellular] + pmet_HMR_6591 [cytosol] → 1-phosphatidyl-1D-myo-inositol-5-phosphate [cytosol] + Pi [cytosol]
   Genes: PLPP6

83. (No19)
   2.8607e-07 prot_Q9NTJ5 [extracellular] + pmet_HMR_6591 [cytosol] → 1-phosphatidyl-1D-myo-inositol-5-phosphate [cytosol] + Pi [cytosol]
   Genes: SACM1L

84. (No20)
   2.8607e-07 prot_Q86V88 [extracellular] + pmet_HMR_6591 [cytosol] → 1-phosphatidyl-1D-myo-inositol-5-phosphate [cytosol] + Pi [cytosol]
   Genes: MDP1

85. (arm)
   ATP + phosphatidylinositol-3,5-bisphosphate → pmet_HMR_6595  (cytosol)
   Genes: PIP5K1A or PIP5KL1 or PIP5K1C

86. (No1)
   0.00060106 prot_Q99755 [extracellular] + pmet_HMR_6595 [cytosol] → ADP [cytosol] + H+ [cytosol] + phosphatidylinositol-3,4,5-trisphosphate [cytosol]
   Genes: PIP5K1A

87. (No1)
   H2O [cytosol] + phosphatidylinositol-3,4,5-trisphosphate [cytosol] + 1.0767e-06 prot_P60484 [extracellular] → phosphatidylinositol-4,5-bisphosphate [cytosol] + Pi [cytosol]
   Genes: PTEN

88. (arm)
   ATP + phosphatidylinositol-4,5-bisphosphate → pmet_HMR_6555  (cytosol)
   Genes: (PIK3CA and PIK3R1) or PIK3CB or PIK3R2 or PIK3R3 or PIK3CD

89. (No1)
   pmet_HMR_6555 [cytosol] + 1.7361 prot_P27986 [extracellular] + 1.7361 prot_P42336 [extracellular] → ADP [cytosol] + H+ [cytosol] + phosphatidylinositol-3,4,5-trisphosphate [cytosol]
   Genes: PIK3CA and PIK3R1

90. (arm)
   H2O + phosphatidylinositol-3,4,5-trisphosphate → pmet_HMR_6557  (cytosol)
   Genes: PHPT1 or MTMR1 or MTMR2 or TNS2 or NT5DC3 or FIG4 or NT5C or SGPP1 or CTDSPL2 or MTMR6 or DUSP11 or PTPDC1 or MTMR14 or INPPL1 or PMPCA or INPP5F or NT5M or PLPP6 or SACM1L or MDP1

91. (No1)
   1.5432e-05 prot_Q9NRX4 [extracellular] + pmet_HMR_6557 [cytosol] → 1-phosphatidyl-1D-myo-inositol-3,4-bisphosphate [cytosol] + Pi [cytosol]
   Genes: PHPT1

92. (arm)
   1-phosphatidyl-1D-myo-inositol-3,4-bisphosphate + ATP → pmet_HMR_6592  (cytosol)
   Genes: PIP5K1A or PIP5KL1 or PIP5K1C

93. (No1)
   0.00060106 prot_Q99755 [extracellular] + pmet_HMR_6592 [cytosol] → ADP [cytosol] + H+ [cytosol] + phosphatidylinositol-3,4,5-trisphosphate [cytosol]
   Genes: PIP5K1A

94. (No1)
   H2O [cytosol] + phosphatidylinositol-3,4,5-trisphosphate [cytosol] + 1.0767e-06 prot_P60484 [extracellular] → phosphatidylinositol-3,5-bisphosphate [cytosol] + Pi [cytosol]
   Genes: PTEN

95. (No2)
   0.00060106 prot_Q5T9C9 [extracellular] + pmet_HMR_6592 [cytosol] → ADP [cytosol] + H+ [cytosol] + phosphatidylinositol-3,4,5-trisphosphate [cytosol]
   Genes: PIP5KL1

96. (No3)
   0.00060106 prot_O60331 [extracellular] + pmet_HMR_6592 [cytosol] → ADP [cytosol] + H+ [cytosol] + phosphatidylinositol-3,4,5-trisphosphate [cytosol]
   Genes: PIP5K1C

97. (No2)
   2.8607e-07 prot_Q13613 [extracellular] + pmet_HMR_6557 [cytosol] → 1-phosphatidyl-1D-myo-inositol-3,4-bisphosphate [cytosol] + Pi [cytosol]
   Genes: MTMR1

98. (No3)
   2.8607e-07 prot_Q13614 [extracellular] + pmet_HMR_6557 [cytosol] → 1-phosphatidyl-1D-myo-inositol-3,4-bisphosphate [cytosol] + Pi [cytosol]
   Genes: MTMR2

99. (No4)
   2.8607e-07 prot_Q63HR2 [extracellular] + pmet_HMR_6557 [cytosol] → 1-phosphatidyl-1D-myo-inositol-3,4-bisphosphate [cytosol] + Pi [cytosol]
   Genes: TNS2

100. (No5)
   2.8607e-07 prot_Q86UY8 [extracellular] + pmet_HMR_6557 [cytosol] → 1-phosphatidyl-1D-myo-inositol-3,4-bisphosphate [cytosol] + Pi [cytosol]
   Genes: NT5DC3

101. (No6)
   2.8607e-07 prot_Q92562 [extracellular] + pmet_HMR_6557 [cytosol] → 1-phosphatidyl-1D-myo-inositol-3,4-bisphosphate [cytosol] + Pi [cytosol]
   Genes: FIG4

102. (No7)
   2.8607e-07 prot_Q8TCD5 [extracellular] + pmet_HMR_6557 [cytosol] → 1-phosphatidyl-1D-myo-inositol-3,4-bisphosphate [cytosol] + Pi [cytosol]
   Genes: NT5C

103. (No8)
   2.8607e-07 prot_Q9BX95 [extracellular] + pmet_HMR_6557 [cytosol] → 1-phosphatidyl-1D-myo-inositol-3,4-bisphosphate [cytosol] + Pi [cytosol]
   Genes: SGPP1

104. (No9)
   2.8607e-07 prot_Q05D32 [extracellular] + pmet_HMR_6557 [cytosol] → 1-phosphatidyl-1D-myo-inositol-3,4-bisphosphate [cytosol] + Pi [cytosol]
   Genes: CTDSPL2

105. (No10)
   2.8607e-07 prot_Q9Y217 [extracellular] + pmet_HMR_6557 [cytosol] → 1-phosphatidyl-1D-myo-inositol-3,4-bisphosphate [cytosol] + Pi [cytosol]
   Genes: MTMR6

106. (No11)
   2.8607e-07 prot_O75319 [extracellular] + pmet_HMR_6557 [cytosol] → 1-phosphatidyl-1D-myo-inositol-3,4-bisphosphate [cytosol] + Pi [cytosol]
   Genes: DUSP11

107. (No12)
   2.8607e-07 prot_A2A3K4 [extracellular] + pmet_HMR_6557 [cytosol] → 1-phosphatidyl-1D-myo-inositol-3,4-bisphosphate [cytosol] + Pi [cytosol]
   Genes: PTPDC1

108. (No13)
   2.8607e-07 prot_Q8NCE2 [extracellular] + pmet_HMR_6557 [cytosol] → 1-phosphatidyl-1D-myo-inositol-3,4-bisphosphate [cytosol] + Pi [cytosol]
   Genes: MTMR14

109. (No14)
   2.8607e-07 prot_O15357 [extracellular] + pmet_HMR_6557 [cytosol] → 1-phosphatidyl-1D-myo-inositol-3,4-bisphosphate [cytosol] + Pi [cytosol]
   Genes: INPPL1

110. (No15)
   0.00019841 prot_Q10713 [extracellular] + pmet_HMR_6557 [cytosol] → 1-phosphatidyl-1D-myo-inositol-3,4-bisphosphate [cytosol] + Pi [cytosol]
   Genes: PMPCA

111. (No16)
   1.712e-05 prot_Q9Y2H2 [extracellular] + pmet_HMR_6557 [cytosol] → 1-phosphatidyl-1D-myo-inositol-3,4-bisphosphate [cytosol] + Pi [cytosol]
   Genes: INPP5F

112. (No17)
   2.8607e-07 prot_Q9NPB1 [extracellular] + pmet_HMR_6557 [cytosol] → 1-phosphatidyl-1D-myo-inositol-3,4-bisphosphate [cytosol] + Pi [cytosol]
   Genes: NT5M

113. (No18)
   2.8607e-07 prot_Q8IY26 [extracellular] + pmet_HMR_6557 [cytosol] → 1-phosphatidyl-1D-myo-inositol-3,4-bisphosphate [cytosol] + Pi [cytosol]
   Genes: PLPP6

114. (No19)
   2.8607e-07 prot_Q9NTJ5 [extracellular] + pmet_HMR_6557 [cytosol] → 1-phosphatidyl-1D-myo-inositol-3,4-bisphosphate [cytosol] + Pi [cytosol]
   Genes: SACM1L

115. (No20)
   2.8607e-07 prot_Q86V88 [extracellular] + pmet_HMR_6557 [cytosol] → 1-phosphatidyl-1D-myo-inositol-3,4-bisphosphate [cytosol] + Pi [cytosol]
   Genes: MDP1

116. (No2)
   pmet_HMR_6555 [cytosol] + 7.7809e-07 prot_P42338 [extracellular] → ADP [cytosol] + H+ [cytosol] + phosphatidylinositol-3,4,5-trisphosphate [cytosol]
   Genes: PIK3CB

117. (No3)
   pmet_HMR_6555 [cytosol] + 1.7361 prot_O00459 [extracellular] → ADP [cytosol] + H+ [cytosol] + phosphatidylinositol-3,4,5-trisphosphate [cytosol]
   Genes: PIK3R2

118. (No4)
   pmet_HMR_6555 [cytosol] + 1.7361 prot_Q92569 [extracellular] → ADP [cytosol] + H+ [cytosol] + phosphatidylinositol-3,4,5-trisphosphate [cytosol]
   Genes: PIK3R3

119. (No5)
   pmet_HMR_6555 [cytosol] + 7.7809e-07 prot_O00329 [extracellular] → ADP [cytosol] + H+ [cytosol] + phosphatidylinositol-3,4,5-trisphosphate [cytosol]
   Genes: PIK3CD

120. (arm)
   H2O + phosphatidylinositol-4,5-bisphosphate → pmet_HMR_6559  (cytosol)
   Genes: PLCB4 or PLCD4 or PLCG1 or PLCB2 or PLCE1 or PLCB3 or PLCL2 or PLCD3 or PLCD1 or PLCXD2

121. (No1)
   3.2051e-07 prot_Q15147 [extracellular] + pmet_HMR_6559 [cytosol] → 1,2-diacylglycerol-LD-PI pool [cytosol] + D-myo-inositol-1,4,5-trisphosphate [cytosol] + H+ [cytosol]
   Genes: PLCB4

122. (arm)
   D-myo-inositol-1,4,5-trisphosphate + H2O → pmet_HMR_6560  (cytosol)
   Genes: INPP5A or INPP5K or INPP5J

123. (No1)
   pmet_HMR_6560 [cytosol] + 9.6848e-07 prot_Q14642 [extracellular] → 1D-myo-inositol-1,4-bisphosphate [cytosol] + Pi [cytosol]
   Genes: INPP5A

124. (No1)
   1D-myo-inositol-1,4-bisphosphate [cytosol] + H2O [cytosol] + 3.0547e-05 prot_P49441 [extracellular] → 1D-myo-inositol-4-phosphate [cytosol] + Pi [cytosol]
   Genes: INPP1

125. (arm)
   1D-myo-inositol-4-phosphate + H2O → pmet_HMR_6562  (cytosol)
   Genes: BPNT2 or IMPA1 or IMPA2

126. (No1)
   1.712e-05 prot_Q9NX62 [extracellular] + pmet_HMR_6562 [cytosol] → inositol [cytosol] + Pi [cytosol]
   Genes: BPNT2

127. (No2)
   1.712e-05 prot_P29218 [extracellular] + pmet_HMR_6562 [cytosol] → inositol [cytosol] + Pi [cytosol]
   Genes: IMPA1

128. (No3)
   1.712e-05 prot_O14732 [extracellular] + pmet_HMR_6562 [cytosol] → inositol [cytosol] + Pi [cytosol]
   Genes: IMPA2

129. (No2)
   pmet_HMR_6560 [cytosol] + 9.6848e-07 prot_Q9BT40 [extracellular] → 1D-myo-inositol-1,4-bisphosphate [cytosol] + Pi [cytosol]
   Genes: INPP5K

130. (No3)
   pmet_HMR_6560 [cytosol] + 9.6848e-07 prot_Q15735 [extracellular] → 1D-myo-inositol-1,4-bisphosphate [cytosol] + Pi [cytosol]
   Genes: INPP5J

131. (arm)
   ATP + D-myo-inositol-1,4,5-trisphosphate → pmet_HMR_6563  (cytosol)
   Genes: ITPKC or ITPKB

132. (No1)
   pmet_HMR_6563 [cytosol] + 0.00025253 prot_Q96DU7 [extracellular] → 1D-myo-inositol-1,3,4,5-tetrakisphosphate [cytosol] + ADP [cytosol] + H+ [cytosol]
   Genes: ITPKC

133. (No1)
   1D-myo-inositol-1,3,4,5-tetrakisphosphate [cytosol] + H2O [cytosol] + 0.026455 prot_Q9UNW1 [extracellular] → D-myo-inositol-1,4,5-trisphosphate [cytosol] + Pi [cytosol]
   Genes: MINPP1

134. (No1)
   ATP [cytosol] + D-myo-inositol-1,4,5-trisphosphate [cytosol] + 0.00014119 prot_Q8NFU5 [extracellular] → 1D-myo-inositol-1,4,5,6-tetrakisphosphate [cytosol] + ADP [cytosol] + H+ [cytosol]
   Genes: IPMK

135. (No1)
   1D-myo-inositol-1,4,5,6-tetrakisphosphate [cytosol] + ATP [cytosol] + 0.00014119 prot_Q8NFU5 [extracellular] → 1D-myo-inositol-1,3,4,5,6-pentakisphosphate [cytosol] + ADP [cytosol] + H+ [cytosol]
   Genes: IPMK

136. (No1)
   1D-myo-inositol-1,3,4,5,6-pentakisphosphate [cytosol] + ATP [cytosol] + 0.00037844 prot_Q9H8X2 [extracellular] → ADP [cytosol] + H+ [cytosol] + myo-inositol-hexakisphosphate [cytosol]
   Genes: IPPK

137. (arm)
   ATP + myo-inositol-hexakisphosphate → pmet_HMR_7652  (cytosol)
   Genes: IP6K2 or PPIP5K2 or PPIP5K1 or IP6K1

138. (No1)
   pmet_HMR_7652 [cytosol] + 0.0092593 prot_Q9UHH9 [extracellular] → 5-pp-inspP5 [cytosol] + ADP [cytosol]
   Genes: IP6K2

139. (arm)
   5-pp-inspP5 + H2O → pmet_HMR_7655  (cytosol)
   Genes: NUDT4 or NUDT3

140. (No1)
   pmet_HMR_7655 [cytosol] + 1.1574e-06 prot_Q9NZJ9 [extracellular] → H+ [cytosol] + myo-inositol-hexakisphosphate [cytosol] + Pi [cytosol]
   Genes: NUDT4

141. (No2)
   pmet_HMR_7655 [cytosol] + 1.1574e-06 prot_O95989 [extracellular] → H+ [cytosol] + myo-inositol-hexakisphosphate [cytosol] + Pi [cytosol]
   Genes: NUDT3

142. (arm)
   5-pp-inspP5 + ATP → pmet_HMR_7656  (cytosol)
   Genes: PPIP5K2 or PPIP5K1

143. (No1)
   7.3099e-06 prot_O43314 [extracellular] + pmet_HMR_7656 [cytosol] → 1D-myo-inositol-bisdiphosphate-tetrakisphosphate [cytosol] + ADP [cytosol]
   Genes: PPIP5K2

144. (arm)
   1D-myo-inositol-bisdiphosphate-tetrakisphosphate + 2 H2O → pmet_HMR_8835  (cytosol)
   Genes: IP6K2 or PPIP5K2 or PPIP5K1 or IP6K1

145. (No1)
   0.0092593 prot_Q9UHH9 [extracellular] + pmet_HMR_8835 [cytosol] → 1D-myo-inositol-1,3,4,5,6-pentakisphosphate [cytosol] + H+ [cytosol] + Pi [cytosol] + PPi [cytosol]
   Genes: IP6K2

146. (No1)
   1D-myo-inositol-1,3,4,5,6-pentakisphosphate [cytosol] + H2O [cytosol] + 0.00014119 prot_Q8NFU5 [extracellular] → 1D-myo-inositol-1,4,5,6-tetrakisphosphate [cytosol] + Pi [cytosol]
   Genes: IPMK

147. (No2)
   7.3099e-06 prot_O43314 [extracellular] + pmet_HMR_8835 [cytosol] → 1D-myo-inositol-1,3,4,5,6-pentakisphosphate [cytosol] + H+ [cytosol] + Pi [cytosol] + PPi [cytosol]
   Genes: PPIP5K2

148. (No3)
   7.3099e-06 prot_Q6PFW1 [extracellular] + pmet_HMR_8835 [cytosol] → 1D-myo-inositol-1,3,4,5,6-pentakisphosphate [cytosol] + H+ [cytosol] + Pi [cytosol] + PPi [cytosol]
   Genes: PPIP5K1

149. (No4)
   0.0092593 prot_Q92551 [extracellular] + pmet_HMR_8835 [cytosol] → 1D-myo-inositol-1,3,4,5,6-pentakisphosphate [cytosol] + H+ [cytosol] + Pi [cytosol] + PPi [cytosol]
   Genes: IP6K1

150. (No2)
   7.3099e-06 prot_Q6PFW1 [extracellular] + pmet_HMR_7656 [cytosol] → 1D-myo-inositol-bisdiphosphate-tetrakisphosphate [cytosol] + ADP [cytosol]
   Genes: PPIP5K1

151. (No2)
   pmet_HMR_7652 [cytosol] + 7.3099e-06 prot_O43314 [extracellular] → 5-pp-inspP5 [cytosol] + ADP [cytosol]
   Genes: PPIP5K2

152. (No3)
   pmet_HMR_7652 [cytosol] + 7.3099e-06 prot_Q6PFW1 [extracellular] → 5-pp-inspP5 [cytosol] + ADP [cytosol]
   Genes: PPIP5K1

153. (No4)
   pmet_HMR_7652 [cytosol] + 0.0092593 prot_Q92551 [extracellular] → 5-pp-inspP5 [cytosol] + ADP [cytosol]
   Genes: IP6K1

154. (arm)
   1D-myo-inositol-1,3,4,5-tetrakisphosphate + H2O → pmet_HMR_6565  (cytosol)
   Genes: INPP5A or INPP5K or INPP5J

155. (No1)
   9.6848e-07 prot_Q14642 [extracellular] + pmet_HMR_6565 [cytosol] → 1D-myo-inositol-1,3,4-trisphosphate [cytosol] + Pi [cytosol]
   Genes: INPP5A

156. (No1)
   1D-myo-inositol-1,3,4-trisphosphate [cytosol] + ATP [cytosol] + 7.7809e-07 prot_Q13572 [extracellular] → 1D-myo-inositol-1,3,4,5-tetrakisphosphate [cytosol] + ADP [cytosol] + H+ [cytosol]
   Genes: ITPK1

157. (No1)
   1D-myo-inositol-1,3,4-trisphosphate [cytosol] + ATP [cytosol] + 7.7809e-07 prot_Q13572 [extracellular] → 1D-myo-inositol-1,3,4,6-tetrakisphosphate [cytosol] + ADP [cytosol] + H+ [cytosol]
   Genes: ITPK1

158. (No1)
   1D-myo-inositol-1,3,4,6-tetrakisphosphate [cytosol] + ATP [cytosol] + 0.00014119 prot_Q8NFU5 [extracellular] → 1D-myo-inositol-1,3,4,5,6-pentakisphosphate [cytosol] + ADP [cytosol] + H+ [cytosol]
   Genes: IPMK

159. (No1)
   1D-myo-inositol-1,3,4-trisphosphate [cytosol] + H2O [cytosol] + 3.0547e-05 prot_P49441 [extracellular] → 1D-myo-inositol-3,4-bisphosphate [cytosol] + Pi [cytosol]
   Genes: INPP1

160. (arm)
   1D-myo-inositol-3,4-bisphosphate + H2O → pmet_HMR_6570  (cytosol)
   Genes: INPP4A or INPP4B

Subsystem: Inositol phosphate metabolism